Sulfur relay system - Helicobacter pylori oki898
KEGG pathway hpyj04122
Organism: Helicobacter pylori oki898 (Prokaryotes > Bacteria > Campylobacterota > Helicobacter)
Projected from a reference pathway through KEGG orthologs, so not all of it need apply to this organism.
Only part of this genome's gene assignments is listed here.
Class: Genetic Information Processing > Folding, sorting and degradation

Ubiquitin and ubiquitin-like proteins (Ubls) are signalling messengers that control many cellular functions, such as cell proliferation, apoptosis, and DNA repair. It is suggested that Ub-protein modification evolved from prokaryotic sulfurtransfer systems. Molybdenum cofactor (Moco) and thiamin are sulfur-containing cofactors whose biosynthesis includes a key sulfur transfer step that uses unique sulfur carrier proteins, MoaD and ThiS. Ubiquitin, MoaD, and ThiS are all structurally related proteins whose C-termini are activated through adenylation by homologous E1-like enzymes. s2T biosynthesis may share similar chemistry with Moco and thiamin synthesis. In Saccharomyces cerevisiae, Urm1 and Uba4 function as part of a ubl protein conjugation system, though they have sequence homology to bacterial sulfur-transfer enzymes and the ability to function in sulfur transfer.

Genes
* HPOKI898_00090: ATP-binding protein [K00566; EC 2.8.1.13]
* HPOKI898_07060: thiouridylase [K00566; EC 2.8.1.13]
* HPOKI898_03040: molybdenum cofactor biosynthesis protein MoaE [K03635; EC 2.8.1.12]
* HPOKI898_03050: molybdenum cofactor biosynthesis protein C [K03637; EC 4.6.1.17]
* HPOKI898_03195: molybdenum cofactor biosynthesis protein MoeA [K03639; EC 4.1.99.22]
* HPOKI898_03045: molybdopterin adenylyltransferase [K03831; EC 2.7.7.75]
* HPOKI898_01400: cysteine desulfarase [K04487; EC 2.8.1.7]
